De Novo Triacylglycerol Biosynthesis TG(20:0/20:4(5Z,8Z,11Z,14Z)/14:1(9Z)) (SMP0152878, PW154547)

Organism: Bos taurus
Category: Metabolite Pathway / Metabolic
Propagated by homology from SMP0019252

Description
A triglyceride (TG, triacylglycerol, TAG, or triacylglyceride) is an ester derived from glycerol and three fatty acids. Triglycerides are the main constituents of body fat in humans and other animals, as well as vegetable fat. They are also present in the blood to enable the bidirectional transference of adipose fat and blood glucose from the liver, and are a major component of human skin oils. (Wikipedia) De novo biosynthesis of triglycerides is also known as the phosphatidic acid pathway, and it is mainly associated with the liver and adipose tissue. All membrane-localized enzymes are coloured dark green in the image. First, dihydroxyacetone phosphate (or glycerone phosphate) from glycolysis is used by the cytosolic enzyme glycerol-3-phosphate dehydrogenase [NAD(+)] to synthesize sn-glycerol 3-phosphate. Second, the mitochondrial outer membrane enzyme glycerol-3-phosphate acyltransferase esterifies an acyl-group to the sn-1 position of sn-glycerol 3-phosphate to form 1-acyl-sn-glycerol 3-phosphate (lysophosphatidic acid or LPA). The next three steps are localized to the endoplasmic reticulum membrane. The enzyme 1-acyl-sn-glycerol-3-phosphate acyltransferase converts LPA into phosphatidic acid (1,2-diacyl-sn-glycerol 3-phosphate) by esterifying an acyl-group to the sn-2 position of the glycerol backbone. Next, magnesium-dependent phosphatidate phosphatase catalyzes the conversion of phosphatidic acid into diacylglycerol. Last, the enzyme diacylglycerol O-acyltransferase synthesizes triacylglycerol from diacylglycerol and a fatty acyl-CoA.

Reactions among these elements
1. Dihydroxyacetone phosphate + NADH => Glycerol 3-phosphate + NAD; enzyme: Glycerol-3-phosphate dehydrogenase [NAD(+)], cytoplasmic (GPD1)
2. Eicosanoyl-CoA + Glycerol 3-phosphate => Coenzyme A + LysoPA(20:0/0:0); enzyme: Glycerol-3-phosphate acyltransferase (GNPAT)
3. LysoPA(20:0/0:0) + Arachidonyl-CoA => Coenzyme A + PA(20:0/20:4(5Z,8Z,11Z,14Z)); enzyme: 1-Acyl-sn-glycerol-3-phosphate acyltransferase (AGPAT1)
4. PA(20:0/20:4(5Z,8Z,11Z,14Z)) + Water => DG(20:0/20:4(5Z,8Z,11Z,14Z)/0:0) + Phosphate; enzyme: Phosphatidate phosphatase
5. DG(20:0/20:4(5Z,8Z,11Z,14Z)/0:0) + Myristoleoyl-CoA => TG(20:0/20:4(5Z,8Z,11Z,14Z)/14:1(9Z)) + Coenzyme A; enzyme: Diacylglycerol O-acyltransferase

Proteins
Glycerol-3-phosphate dehydrogenase [NAD(+)], cytoplasmic (GPD1, Q5EA88)

Metabolites
Arachidonyl-CoA; Coenzyme A; DG(20:0/20:4(5Z,8Z,11Z,14Z)/0:0); Dihydroxyacetone phosphate; Eicosanoyl-CoA; Glycerol 3-phosphate; Hydrogen Ion; LysoPA(20:0/0:0); Myristoleoyl-CoA; NAD; NADH; PA(20:0/20:4(5Z,8Z,11Z,14Z)); Phosphate; TG(20:0/20:4(5Z,8Z,11Z,14Z)/14:1(9Z)); Water

References
PMID 16305752, PMID 16276094, PMID 11860120, PMID 19393038, PMID 11827942, PMID 12077321